Dipeptidases in Saccharomyces cerevisiae S288C
Subsystem of The Consensus Genome-Scale Metabolic Model of Yeast (hongzhonglu/digital_cell_course), a genome-scale metabolic model of Saccharomyces cerevisiae S288C. It holds 12 reactions and 3 genes.

reaction | equation | compartment | EC | gene rule | PMID
r_4156: Methionine aminopeptidase 2 (MAP 2) (MetAP 2) (EC 3.4.11.18) (Peptidase M) | H2O + Met-Ala ⇌ L-methionine + L-alanine | vacuole | 3.4.11.18 | MAP2 or MAP1 | -
r_4203: Vacuolar aminopeptidase 1 (EC 3.4.11.22) (Aminopeptidase yscI) (Leucine aminopeptidase IV) (LAPIV) (Lysosomal aminopeptidase III) (Polypeptidase) (Vacuolar aminopeptidase I) | H2O + Ala-Gly ⇌ L-alanine + L-glycine | vacuole | 3.4.11.22 | APE1 | -
r_4204: Vacuolar aminopeptidase 1 (EC 3.4.11.22) (Aminopeptidase yscI) (Leucine aminopeptidase IV) (LAPIV) (Lysosomal aminopeptidase III) (Polypeptidase) (Vacuolar aminopeptidase I) | H2O + Ala-Leu ⇌ L-leucine + L-alanine | vacuole | 3.4.11.22 | APE1 | -
r_4362: dipeptidase | H2O + Gly-Met → L-methionine + L-glycine | vacuole | 3.4.13.18 | - | -
r_4386: dipeptidase | H2O + Ala-Asp → L-aspartate + L-alanine | vacuole | 3.4.13.18 | - | -
r_4409: L-alanyl-gamma-L-glutamate peptidase | H2O + Ala-Glu → L-glutamate + L-alanine | vacuole | 3.4.13.18 | - | -
r_4414: cytosol nonspecific dipeptidase | H2O + Ala-Gln → L-glutamine + L-alanine | vacuole | 3.4.13.18 | - | -
r_4415: Cytosol non-specific dipeptidase | H2O + Ala-His → L-histidine + L-alanine | vacuole | 3.4.13.18 | - | -
r_4416: Cytosol non-specific dipeptidase | H2O + Ala-Thr → L-alanine + L-threonine | vacuole | 3.4.13.18 | - | -
r_4417: Cytosol non-specific dipeptidase | H2O + Gly-Asn → L-asparagine + L-glycine | vacuole | 3.4.13.18 | - | -
r_4418: Cytosol non-specific dipeptidase | H2O + Gly-Gln → L-glutamine + L-glycine | vacuole | 3.4.13.18 | - | -
r_4439: cytosol nonspecific dipeptidase | H2O + Gly-Glu → L-glutamate + L-glycine | vacuole | 3.4.13.18 | - | -